Geraniol degradation in Streptococcus uberis
Subsystem of 1349.244 (emmamglass/PATHGENN), a genome-scale metabolic model of Streptococcus uberis. It holds 3 reactions and 2 genes.
The model file names no subsystems; reactions are grouped by the subsystem or pathway that their identifiers have in BiGG, VMH, KEGG or MetaCyc, so a group may be only a fragment of its pathway.
The model names genes by KEGG entries, such as sagr:SAIL_17270. These are probably homologs, not this organism's own genes.

reaction | equation | compartment | EC | gene rule | PMID
3-hydroxy-5-methylhex-4-enoyl-CoA:NAD+ oxidoreductase | 3-Hydroxy-5-methylhex-4-enoyl-CoA + NAD ⇌ 5-Methyl-3-oxo-4-hexenoyl-CoA + NADH + H+ | cytosol | 1.1.1.35 | sagr:SAIL_17270 | -
3-methylcrotonyl-CoA:acetyl-CoA C-acyltransferase | CoA + 5-Methyl-3-oxo-4-hexenoyl-CoA ⇌ Acetyl-CoA + Dimethylacryloyl-CoA | cytosol | 2.3.1.-, 2.3.1.16 | sik:K710_0704 | -
7-methyl-3-oxo-6-octenoyl-CoA:acetyl-CoA C-acyltransferase | 7-Methyl-3-oxo-6-octenoyl-CoA + CoA ⇌ 5-Methylhex-4-enoyl-CoA + Acetyl-CoA | cytosol | 2.3.1.-, 2.3.1.16 | sik:K710_0704 | -

Genes: sagr:SAIL_17270, sik:K710_0704